Carbapenem biosynthesis - Lachnospiraceae bacterium JLR.KK008
KEGG pathway lbp00332
Organism: Lachnospiraceae bacterium JLR.KK008 (Prokaryotes > Bacteria > Clostridia > unclassified Lachnospiraceae)
Genes are placed on KEGG's reference pathway by orthology. The organism may not use every step.
Only part of this genome's gene assignments is listed here.
Class: Metabolism > Biosynthesis of other secondary metabolites

Carbapenems are broad-spectrum beta-lactam antibiotics, which are often considered as the antibiotics of last resort. A naturally occurring carbapenem, thienamycin, was first discovered in Streptomyces cattleya. This diagram shows how a simple carbapenem, carbapenem-3-carboxylate, is synthesized from malonyl-CoA and pyrroline-5-carboxylate. For structurally complex carbapenems, such as thienamycin, olivanic acid, epi-thienamycin and carbapenems of the OA-6129 group, uncertainty remains about the mechanism and timing for the inversion of the C-5 carbapenam bridgehead, the desaturation of the C-2/C-3 bond and the attachment of the C-2 and C-6 side chains.

Reactions:
L-Glutamate => L-Glutamyl 5-phosphate. ATP + L-Glutamate <=> ADP + L-Glutamyl 5-phosphate (R00239, EC 2.7.2.11). Catalysed by glutamate 5-kinase: proB (V1224_08805).
